v4.1.2 (Halion1/dFBA-Y.lipo): Transport, ER membrane to Golgi membrane
Organism: Yarrowia lipolytica
5 reactions.

1. diglyceride transport, ER membrane-Golgi membrane (y103789)
   diglyceride [endoplasmic reticulum membrane] => diglyceride [Golgi membrane]
   Note: Collapsed lipid metabolism

2. phosphatidate transport, ER membrane-Golgi membrane (y103797)
   phosphatidate [endoplasmic reticulum membrane] <=> phosphatidate [Golgi membrane]
   Note: Collapsed lipid metabolism

3. 1-phosphatidyl-1D-myo-inositol transport, ER membrane-Golgi membrane (y103805)
   1-phosphatidyl-1D-myo-inositol [endoplasmic reticulum membrane] <=> 1-phosphatidyl-1D-myo-inositol [Golgi membrane]
   Note: Collapsed lipid metabolism

4. phosphatidyl-L-serine transport, ER membrane-Golgi membrane (y103813)
   phosphatidyl-L-serine [endoplasmic reticulum membrane] <=> phosphatidyl-L-serine [Golgi membrane]
   Note: Collapsed lipid metabolism

5. phosphatidylethanolamine transport, Golgi membrane-ER membrane (y103821)
   phosphatidylethanolamine [Golgi membrane] <=> phosphatidylethanolamine [endoplasmic reticulum membrane]
   Note: Collapsed lipid metabolism